Toluene degradation in Herbaspirillum seropedicae (strain SmR1)
Subsystem of Path2Models BMID000000142011, a genome-scale metabolic model of Herbaspirillum seropedicae (strain SmR1). It holds 17 reactions and 20 genes.
The model assigns no subsystems; reactions are grouped by the KEGG pathway of their KEGG reaction, so a group may be only a fragment of its pathway. Arrows are two-way because the pipeline did not curate directions.

reaction | equation | compartment | EC | gene rule | PMID
4-Methylmuconolactone lyase (decyclizing) | H(+) + 3-methyl-cis,cis-muconate ⇌ 4-carboxylatomethyl-4-methylbut-2-en-1,4-olide(1-) | intracellular | 5.5.1.1, 5.5.1.7 | Hsero_1306 or Hsero_3665 | -
4-Methylcatechol:oxygen 1,2-oxidoreductase(decyclizing) | 2 H(+) + 3-methyl-cis,cis-muconate ⇌ dioxygen + 4-methylcatechol | intracellular | 1.13.11.1 | Hsero_1307 or Hsero_3666 | -
toluene,NADH:oxygen oxidoreductase (1,2-hydroxylating) | H(+) + NADH(2-) + dioxygen + toluene ⇌ toluene-cis-1,2-dihydrodiol + NAD(+) | intracellular | 1.14.12.11 | Hsero_3662 | -
3-hydroxybenzaldehyde:NAD+ oxidoreductase | H2O + 3-hydroxybenzaldehyde + NAD(+) ⇌ H(+) + H(+) + NADH(2-) + 3-hydroxybenzoate | intracellular | 1.2.1.28, 1.2.1.64 | Hsero_1149 or Hsero_4584 | -
3-hydroxybenzaldehyde:NADP+ oxidoreductase | H2O + 3-hydroxybenzaldehyde + NADP(+) ⇌ 2 H(+) + NADPH + 3-hydroxybenzoate | intracellular | 1.2.1.7 | Hsero_1149 or Hsero_4584 | -
Benzaldehyde:NAD+ oxidoreductase | H2O + benzaldehyde + NAD(+) ⇌ 2 H(+) + NADH(2-) + benzoate | intracellular | 1.17.1.4, 1.2.1.21, 1.2.1.24, 1.2.1.28, 1.2.1.29, 1.2.1.3, 1.2.1.36, 1.2.1.39, 1.2.1.5, 1.2.1.64, 1.5.1.12 | Hsero_1149 or Hsero_4584 or MetaCyc_GCTT_4584_MONOMER | -
benzaldehyde:NADP+ oxidoreductase | H2O + benzaldehyde + NADP(+) ⇌ 2 H(+) + benzoate + NADPH | intracellular | 1.2.1.28, 1.2.1.5, 1.2.1.7 | Hsero_1149 or Hsero_4584 | -
4-hydroxybenzaldehyde:NAD+ oxidoreductase | H2O + 4-hydroxybenzaldehyde + NAD(+) ⇌ 2 H(+) + NADH(2-) + 4-hydroxybenzoate | intracellular | 1.17.1.4, 1.2.1.28, 1.2.1.64, 1.2.1.67 | Hsero_1149 or Hsero_4584 | -
4-Hydroxybenzaldehyde:NADP+ oxidoreductase | H2O + NADP(+) + 4-hydroxybenzaldehyde ⇌ 2 H(+) + 4-hydroxybenzoate + NADPH | intracellular | 1.2.1.-, 1.2.1.64, 1.2.1.7 | Hsero_1149 or Hsero_4584 | -
Aromatic alcohol:NAD+ oxidoreductase | H(+) + NADH(2-) + benzaldehyde ⇌ benzyl alcohol + NAD(+) | intracellular | 1.1.1.1, 1.1.1.245, 1.1.1.90 | MetaCyc_GCTT_320_MONOMER or MetaCyc_GCTT_2707_MONOMER or MetaCyc_GCTT_2716_MONOMER or MetaCyc_GCTT_3352_MONOMER or MetaCyc_GCTT_4546_MONOMER | -
Toluene,NADPH:oxogen oxidoreductase (3-hydroxylating) | H2O + 3-phenylphenol + NADP(+) ⇌ H(+) + dioxygen + NADPH + toluene | intracellular | 1.14.13.- | Hsero_1220 | -
dienelactone hydrolase | H2O + 3-Chloro-2-methyldienelactone ⇌ H(+) + 3-chloro-2-methyl-maleylacetate | intracellular | 3.1.1.45 | Hsero_0456 | -
dienelactone hydrolase | H2O + 2-chloro-5-methyl-dienelactone ⇌ H(+) + 2-chloro-5-methyl-maleylacetate | intracellular | 3.1.1.-, 3.1.1.45 | Hsero_0456 | -
muconate cycloisomerase | H(+) + 3-methyl-cis,cis-muconate ⇌ 4-carboxylatomethyl-3-methylbut-2-en-1,4-olide(1-) | intracellular | 5.5.1.1 | Hsero_1306 or Hsero_3665 | -
3-methyl-5-oxo-2,5-dihydrofuran-2-acetate delta3-delat2-isomerase | 4-carboxylatomethyl-3-methylbut-2-en-1,4-olide(1-) ⇌ 4-methyl-3-oxoadipate-enol-lactone | intracellular | 5.3.3.-, 5.3.3.4, 5.5.1.- | MetaCyc_GCTT_1304_MONOMER | -
R09226 | H2O + 4-methyl-3-oxoadipate-enol-lactone ⇌ H(+) + 4-methyl-3-oxoadipate | intracellular | 3.1.1.-, 3.1.1.24 | MetaCyc_GCTT_1303_MONOMER or MetaCyc_GCTT_3989_MONOMER or MetaCyc_GCTT_4696_MONOMER | -
R05599 | H2O + (E)-2-benzylidenesuccinyl-CoA(5-) ⇌ 2-carboxymethyl-3-hydroxyphenylpropionyl-CoA | intracellular | 4.2.1.- | MetaCyc_GCTT_4136_MONOMER | -

Genes: Hsero_1149, Hsero_4584, Hsero_3662, MetaCyc_GCTT_4584_MONOMER, Hsero_1306, Hsero_3665, Hsero_1307, Hsero_3666, Hsero_0456, Hsero_1220, MetaCyc_GCTT_1304_MONOMER, MetaCyc_GCTT_1303_MONOMER, MetaCyc_GCTT_3989_MONOMER, MetaCyc_GCTT_4696_MONOMER, MetaCyc_GCTT_4136_MONOMER, MetaCyc_GCTT_320_MONOMER, MetaCyc_GCTT_2707_MONOMER, MetaCyc_GCTT_2716_MONOMER, MetaCyc_GCTT_3352_MONOMER, MetaCyc_GCTT_4546_MONOMER